A KEGG organism pathway
Organism: Mesomycoplasma ovipneumoniae (Prokaryotes > Bacteria > Mycoplasmatota > Mesomycoplasma)
The steps and any description are KEGG's general ones. This genome's genes are matched to them by orthology.
Only part of this genome's gene assignments is listed here.

Reactions
  2-Oxoglutarate => Succinyl-CoA. 2-Oxoglutarate + CoA + NAD+ <=> Succinyl-CoA + CO2 + NADH + H+ (R08549, EC 1.2.1.105). Catalysed by dihydrolipoyl dehydrogenase: trxB_2 (NCTC10151_00132), pdhC_2 (NCTC10151_00365).
  2-Oxoadipate => Glutaryl-CoA. 2-Oxoadipate + CoA + NAD+ <=> Glutaryl-CoA + CO2 + NADH + H+ (R01933, EC 1.2.1.-). Catalysed by dihydrolipoyl dehydrogenase: trxB_2, pdhC_2.
  Pyruvate => Acetyl-CoA. Pyruvate + CoA + NAD+ <=> Acetyl-CoA + CO2 + NADH + H+ (R00209, EC 1.2.1.104). Catalysed by pyruvate dehydrogenase E1 component subunit alpha: pdhA (NCTC10151_00241); pyruvate dehydrogenase E1 component subunit beta: pdhB (NCTC10151_00240); dihydrolipoyl dehydrogenase: trxB_2, pdhC_2; pyruvate dehydrogenase E2 component (dihydrolipoyllysine-residue acetyltransferase): pdhC_1 (NCTC10151_00364).
  3-Methyl-2-oxobutanoic acid => 2-Methylpropanoyl-CoA. 3-Methyl-2-oxobutanoic acid + CoA + NAD+ <=> 2-Methylpropanoyl-CoA + CO2 + NADH + H+ (R01210, EC 1.2.1.25). Catalysed by dihydrolipoyl dehydrogenase: trxB_2, pdhC_2.
  (S)-3-Methyl-2-oxopentanoic acid => (S)-2-Methylbutanoyl-CoA. (S)-3-Methyl-2-oxopentanoic acid + CoA + NAD+ <=> (S)-2-Methylbutanoyl-CoA + CO2 + NADH + H+ (R03171, EC 1.2.1.25). Catalysed by dihydrolipoyl dehydrogenase: trxB_2, pdhC_2.
  4-Methyl-2-oxopentanoate => 3-Methylbutanoyl-CoA. 4-Methyl-2-oxopentanoate + CoA + NAD+ <=> 3-Methylbutanoyl-CoA + CO2 + NADH + H+ (R01651, EC 1.2.1.25). Catalysed by dihydrolipoyl dehydrogenase: trxB_2, pdhC_2.

This pathway is 2-Oxocarboxylic acid metabolism - Mesomycoplasma ovipneumoniae.
KEGG pathway moe01210
Class: Pathway map

Modules complete in this genome
  Pyruvate oxidation, pyruvate => acetyl-CoA (M00307)
